Cardiolipin Biosynthesis CL(15:0/15:0/16:0/18:0) (SMP0010546, PW011404)

Organism: Saccharomyces cerevisiae
Category: Metabolic

Description
The biosynthesis of cardiolipin (CL) begins in the endoplasmic reticulum. Glycerone phosphate interacts with an NADPH resulting in the release of NADP and glycerol 3-phosphate. Glycerol 3-phosphate reacts with glycerol-3-phosphate O-acyltransferase resulting in the release of 1-acyl-sn-glycerol 3-phosphate (lysophosphatidic acid or LysoPA). The resulting compound reacts with an acyl-CoA via lysophosphatidate acyltransferase, resulting in the release of a phosphatidic acid (PA or 1,2-diacyl-sn-glycerol 3-phosphate). Phosphatidic acid is transported to the mitochondrial outer membrane. Once in, it gets transported into the mitochondrial inner membrane. The phosphatidic acid reacts with cytidine triphosphate through a phosphatidate cytidyltransferase resulting in the release of a CDP-diacylglycerol (CDP-DG). The resulting compound reacts with a glycerol 3-phosphate through a CDP-diacylglycerol-glycerol-3-phosphate 3-phosphatidyltransferase resulting in the release of cytidine monophosphate and phosphatidylglycerophosphate (PGP). PGP reacts with phosphatidylglycerophosphatase GEP4 resulting in the release of phosphatidylglycerol (PG). PG reacts with a CDP-DG through a cardiolipin synthase resulting in the release of CL and cytidine monophosphate. Cardiolipin remodelling begins with the removal of an acyl chain to form 1-monolysocardiolipin (1-MLCL) via the lipase Cld1p. This is followed by the enzyme Taz1p transferring an acyl chain from a phospholipid (e.g. phosphatidylcholine) to reform cardiolipin.

Reactions and transport
1. Hydrogen Ion + Glycerone phosphate + NADPH => NADP + Glycerol 3-phosphate
2. (2E)-Hexadecenoyl-CoA + Glycerol 3-phosphate => Coenzyme A + 1-palmitoylglycerol 3-phosphate; catalyst: Glycerol-3-phosphate O-acyltransferase (GPT2, SCT1)
3. Palmityl-CoA + 1-palmitoylglycerol 3-phosphate => Coenzyme A + PA(15:0/15:0); catalyst: oleoyl-CoA: lysophosphatidate acyltransferase (LOA1, ALE1, TGL4, SLC1, TGL5)
4. Transport: PA(15:0/15:0) [Mitochondrial Outer Membrane] => PA(15:0/15:0) [Inner Membrane]; transporter: Ups1/Mdm35p heterodimer (UPS1, MDM35)
5. Transport: PA(15:0/15:0) [Endoplasmic Reticulum] => PA(15:0/15:0) [Mitochondrial Outer Membrane]; transporter: ERMES COMPLEX (MMM1, MDM12, MDM10, MDM34)
6. Cytidine triphosphate + Hydrogen Ion + PA(15:0/15:0) => CDP-DG(15:0/15:0) + Pyrophosphate; catalyst: Phosphatidate cytidylyltransferase (CDS1, TAM41); EC 2.7.7.41
7. CDP-DG(15:0/15:0) + Glycerol 3-phosphate => Cytidine monophosphate + PGP(15:0/15:0) + Hydrogen Ion; catalyst: CDP-diacylglycerol--glycerol-3-phosphate 3-phosphatidyltransferase (PGS1); EC 2.7.8.5
8. Water + PGP(15:0/15:0) => PG(15:0/15:0) + Phosphate; catalyst: Phosphatidylglycerophosphatase GEP4, mitochondrial (GEP4); EC 3.1.3.27
9. CDP-DG(16:0/18:0) + PG(15:0/15:0) => Cytidine monophosphate + Hydrogen Ion + CL(15:0/15:0/16:0/18:0); catalyst: Cardiolipin synthase (CMP-forming) (CRD1); EC 2.7.8.41
10. CL(15:0/15:0/16:0/18:0) => CL(15:0/15:0/16:0/18:0) (the change is not specified)
11. CL(15:0/15:0/16:0/18:0) => 1-MLCL(0:0/15:0/16:0/18:0); catalyst: lipase Cldp1 (CENPK1137D_3078)
12. 1-MLCL(0:0/15:0/16:0/18:0) => 2-MLCL(15:0/16:0/18:0/0:0)
13. 2-MLCL(15:0/16:0/18:0/0:0) => 2-MLCL(15:0/16:0/18:0/0:0) (the change is not specified)
14. 2-MLCL(15:0/16:0/18:0/0:0) => CL(15:0/15:0/16:0/18:0); catalyst: transacylase Taz1p (CENPK1137D_1833)

Proteins
Glycerol-3-phosphate O-acyltransferase 2 (GPT2, P36148); Glycerol-3-phosphate O-acyltransferase 1 (SCT1, P32784); acyl-CoA:lyso-phospholipid acyltransferase (ALE1, Q08548); Probable 1-acyl-sn-glycerol-3-phosphate acyltransferase (SLC1, P33333); Lipase 4 (TGL4, P36165); Lysophosphatidic acid:oleoyl-CoA acyltransferase 1 (LOA1, Q06508); Lipase 5 (TGL5, Q12043); CDP-diacylglycerol--glycerol-3-phosphate 3-phosphatidyltransferase (PGS1, P25578); Phosphatidate cytidylyltransferase, mitochondrial (TAM41, P53230); Phosphatidylglycerophosphatase GEP4, mitochondrial (GEP4, P38812); Protein UPS1, mitochondrial (UPS1, Q05776); Mitochondrial distribution and morphology protein 34 (MDM34, P53083); Phosphatidate cytidylyltransferase (CDS1, P38221); Mitochondrial distribution and morphology protein 35 (MDM35, O60200); Maintenance of mitochondrial morphology protein 1 (MMM1, P41800); Mitochondrial distribution and morphology protein 10 (MDM10, P18409); Mitochondrial distribution and morphology protein 12 (MDM12, Q92328); Cardiolipin synthase (CMP-forming) (CRD1, Q07560); lipase Cldp1 (CENPK1137D_3078, N1P9W4); transacylase Taz1p (CENPK1137D_1833, N1NWI7)

Metabolites
(2E)-Hexadecenoyl-CoA; 1-MLCL(0:0/15:0/16:0/18:0); 1-palmitoylglycerol 3-phosphate; 2-MLCL(15:0/16:0/18:0/0:0); CDP-DG(15:0/15:0); CDP-DG(16:0/18:0); CL(15:0/15:0/16:0/18:0); Coenzyme A; Cytidine monophosphate; Cytidine triphosphate; Glycerol 3-phosphate; Glycerone phosphate; Hydrogen Ion; NADP; NADPH; PA(15:0/15:0); PG(15:0/15:0); PGP(15:0/15:0); Palmityl-CoA; Phosphate; Pyrophosphate; Water